GCA_000018045.1 (dienerlab/2026_strain_course): 1,2-dichloroethane degradation
Organism: an organism or community that the file does not name
4 reactions and 8 genes.

reaction | equation | compartment | EC | gene rule | PMID
Acetaldehyde:NADP+ oxidoreductase | H2O + NADP + Acetaldehyde -> 2 H+ + NADPH + Acetate | cytosol | 1.2.1.4 | CP000822_1_1206 or CP000822_1_1231 or CP000822_1_1289 or CP000822_1_2136 or CP000822_1_3338 or CP000822_1_3857 or CP000822_1_4186 | -
6-Oxohexanoate:NADP oxidoreductase | H2O + NADP + 6-Oxohexanoate <-> 2 H+ + NADPH + Adipate | cytosol | 1.2.1.4 | CP000822_1_1206 or CP000822_1_1231 or CP000822_1_1289 or CP000822_1_2136 or CP000822_1_3338 or CP000822_1_3857 or CP000822_1_4186 | -
Chloroacetaldehyde:NAD+ oxidoreductase | H2O + NAD + 2-Chloroethanal <-> 2 H+ + NADH + Chloroacetic acid | cytosol | 1.2.1.4 | CP000822_1_1101 or CP000822_1_1206 or CP000822_1_1231 or CP000822_1_1289 or CP000822_1_2136 or CP000822_1_3338 or CP000822_1_3857 or CP000822_1_4186 | -
Chloroacetic acid halidohydrolase | H2O + Chloroacetic acid <-> H+ + Glycolate + Cl- | cytosol | 3.8.1.2 | - | -